One subsystem of Exported by metabolic package - OptFlux Project (Fxe/biomodels), a genome-scale metabolic model of an organism or community that the file does not name: 4 reactions.
The model file names no subsystems; reactions are grouped by the subsystem or pathway that their identifiers have in BiGG, VMH, KEGG or MetaCyc, so a group may be only a fragment of its pathway.

reaction | equation | compartment | EC | gene rule | PMID
Succinate dehydrogenase (irreversible) | Ubiquinone-8_C49H74O4 + Succinate_C4H6O4 => Fumarate_C4H4O4 + Ubiquinol-8_C49H76O4 | cytosol | - | - | -
ATP synthase (four protons for one ATP) | 4 H+ [extra Cellular] + Phosphate_H3O4P [cytosol] + ADP_C10H15N5O10P2 [cytosol] <=> H2O_H2O [cytosol] + 3 H+ [cytosol] + ATP_C10H16N5O13P3 [cytosol] | several | 3.6.3.14 | - | - Closed in the default model.
NAD transhydrogenase | NAD+_C21H27N7O14P2 + NADPH_C21H30N7O17P3 <=> NADP+_C21H28N7O17P3 + NADH_C21H29N7O14P2 | cytosol | 1.6.1.1, 1.6.1.2, 1.6.1.3 | - | -
Thioredoxin reductase (NADPH) | H+ + Oxidized thioredoxin_X + NADPH_C21H30N7O17P3 => NADP+_C21H28N7O17P3 + Reduced thioredoxin_XH2 | cytosol | 1.6.4.5, 1.8.1.9 | - | -

Subsystem: Oxidative Phosphorylation